Purine synthesis in Escherichia coli P0302308 11
Subsystem of AGORA2 Escherichia coli P0302308 11, a genome-scale metabolic model of Escherichia coli P0302308 11, version 2.01. It holds 13 reactions and 13 genes.

reaction | equation | compartment | EC | gene rule | PMID
ADSL1r: adenylsuccinate lyase | N6-(1,2-Dicarboxyethyl)-AMP <-> AMP + Fumarate | cytosol | 4.3.2.2 | ECP030230811_RS07040 | -
ADSL2r: adenylosuccinate lyase | (S)-2-[5-Amino-1-(5-phospho-D-ribosyl)imidazole-4-carboxamido]succinate <-> 5-Amino-1-(5-Phospho-D-ribosyl)imidazole-4-carboxamide + Fumarate | cytosol | 4.3.2.2 | ECP030230811_RS07040 | -
AICART: Phosphoribosylaminoimidazolecarboxamide Formyltransferase | 10-Formyltetrahydrofolate + 5-Amino-1-(5-Phospho-D-ribosyl)imidazole-4-carboxamide <-> 5-Formamido-1-(5-phospho-D-ribosyl)imidazole-4-carboxamide + 5,6,7,8-Tetrahydrofolate | cytosol | 2.1.2.3 | 1116159.3.4445_12.peg | -
IMPC: IMP Cyclohydrolase | H2O + IMP <-> 5-Formamido-1-(5-phospho-D-ribosyl)imidazole-4-carboxamide | cytosol | 2.1.2.3, 3.5.4.10 | 1116159.3.4445_12.peg | -
GLUPRT: Glutamine Phosphoribosyldiphosphate Amidotransferase | L-glutamine + H2O + 5-Phospho-alpha-D-ribose 1-diphosphate -> L-glutamate + Diphosphate + 5-Phospho-beta-D-ribosylamine | cytosol | 2.4.2.14 | 1116159.3.2575.peg | -
PRAGS: phosphoribosylglycinamide synthetase | ATP + Glycine + 5-Phospho-beta-D-ribosylamine -> ADP + N1-(5-Phospho-D-ribosyl)glycinamide + H+ + phosphate | cytosol | 6.3.4.13 | 1116159.3.4444.peg | -
GARFTi: phosphoribosylglycinamide formyltransferase, irreversible | 10-Formyltetrahydrofolate + N1-(5-Phospho-D-ribosyl)glycinamide -> N2-Formyl-N1-(5-phospho-D-ribosyl)glycinamide + H+ + 5,6,7,8-Tetrahydrofolate | cytosol | 2.1.2.2 | 1116159.3.2078_4.peg or 1116159.3.2791_3.peg | -
PRFGS: Phosphoribosylformylglycinamidine Synthase | ATP + N2-Formyl-N1-(5-phospho-D-ribosyl)glycinamide + L-glutamine + H2O -> ADP + 2-(Formamido)-N1-(5-phospho-D-ribosyl)acetamidine + L-glutamate + H+ + phosphate | cytosol | 6.3.5.3 | 1116159.3.2852_5_6.peg or 1116159.3.2852_5_6.peg | -
PRAIS: phosphoribosylaminoimidazole synthase | ATP + 2-(Formamido)-N1-(5-phospho-D-ribosyl)acetamidine -> ADP + 5-amino-1-(5-phospho-D-ribosyl)imidazole + 2 H+ + phosphate | cytosol | 6.3.3.1 | 1116159.3.2790_8.peg | -
AIRC4: Phosphoribosylaminoimidazole carboxylase | 5-amino-1-(5-phospho-D-ribosyl)imidazole + ATP + Bicarbonate -> 5-amino-1-(5-phospho-D-ribosyl)imidazole-4-carboxylate + ADP + H+ + phosphate | cytosol | 4.1.1.21 | 1116159.3.595_9.peg or 1116159.3.596_22.peg | -
PRASCSi: phosphoribosylaminoimidazolesuccinocarboxamide synthase | 5-amino-1-(5-phospho-D-ribosyl)imidazole-4-carboxylate + L-aspartate + ATP -> (S)-2-[5-Amino-1-(5-phospho-D-ribosyl)imidazole-4-carboxamido]succinate + ADP + H+ + phosphate | cytosol | 6.3.2.6 | 1116159.3.2765_10.peg | -
GART: GAR transformylase-T | ATP + Formate + N1-(5-Phospho-D-ribosyl)glycinamide -> ADP + N2-Formyl-N1-(5-phospho-D-ribosyl)glycinamide + H+ + phosphate | cytosol | 2.1.2.- | ECP030230811_RS10585 | -
INSK: Insosine Kinase | ATP + Inosine -> ADP + H+ + IMP | cytosol | 2.7.1.73 | ECP030230811_RS02775 | -